KBase model GCF_000007705.1: Purine metabolism
Organism: Chromobacterium violaceum ATCC 12472
58 reactions and 39 genes.
The model file names no subsystems; reactions are grouped by the subsystem or pathway that their identifiers have in BiGG, VMH, KEGG or MetaCyc, so a group may be only a fragment of its pathway.

reaction | equation | compartment | EC | gene rule | PMID
rxn00242_c0: guanosine-3',5'-bis(diphosphate) 3'-diphosphohydrolase | H2O + Guanosine 3',5'-bis(diphosphate) -> PPi + GDP | cytosol | 3.1.7.2 | CV_RS18650 | -
rxn00097_c0: ATP:AMP phosphotransferase | ATP + AMP + H+ <-> 2 ADP | cytosol | 2.7.4.3 | adk [CV_RS16485] | -
rxn02938_c0: 1-(5-Phospho-D-ribosyl)-5-amino-4-imidazolecarboxylate carboxy-lyase | H+ + 5'-Phosphoribosyl-4-carboxy-5-aminoimidazole -> CO2 + AIR | cytosol | 4.1.1.21 | (CV_RS00735 and purE [CV_RS00730]) or CV_RS00735 or purE [CV_RS00730] | -
rxn02937_c0: 2-(Formamido)-N1-(5-phosphoribosyl)acetamidine cyclo-ligase (ADP-forming) | ATP + 5'-Phosphoribosylformylglycinamidine <-> ADP + Phosphate + H+ + AIR | cytosol | 6.3.3.1 | purM [CV_RS17895] | -
rxn05234_c0: 2'-Deoxyguanosine 5'-triphosphate:oxydized-thioredoxin 2'-oxidoreductase | GTP + trdrd -> H2O + dGTP + trdox | cytosol | 1.17.4.2 | nrdD [CV_RS11790] | -
rxn01353_c0: ATP:dGDP phosphotransferase | ATP + dGDP <-> ADP + dGTP | cytosol | 2.7.4.6 | ndk [CV_RS17505] | -
rxn04457_c0: rxn04457 | 5-Hydroxy-2-oxo-4-ureido-2,5-dihydro-1H-imidazole-5-carboxylate -> CO2 + (R)-Allantoin | cytosol | - | - | -
rxn00790_c0: 5-phosphoribosylamine:diphosphate phospho-alpha-D-ribosyltransferase (glutamate-amidating) | H2O + L-Glutamine + PRPP -> PPi + L-Glutamate + H+ + 5-Phosphoribosylamine | cytosol | 2.4.2.14 | purF [CV_RS12295] | -
rxn02895_c0: 5-Phospho-D-ribosylamine:glycine ligase (ADP-forming) | ATP + Glycine + 5-Phosphoribosylamine -> ADP + Phosphate + H+ + GAR | cytosol | 6.3.4.13 | purD [CV_RS02685] | -
rxn03004_c0: 10-Formyltetrahydrofolate:5'-phosphoribosylglycinamide formyltransferase | 10-Formyltetrahydrofolate + GAR <-> H+ + Tetrahydrofolate + N-Formyl-GAR | cytosol | 2.1.2.2 | purN [CV_RS17900] | -
rxn03137_c0: 10-Formyltetrahydrofolate:5'-phosphoribosyl-5-amino-4-imidazolecarboxamide formyltransferase | 10-Formyltetrahydrofolate + AICAR <-> Tetrahydrofolate + FAICAR | cytosol | 2.1.2.3 | purH [CV_RS02680] | -
rxn00832_c0: IMP 1,2-hydrolase (decyclizing) | H2O + IMP <-> FAICAR | cytosol | 2.1.2.3, 3.5.4.10 | purH [CV_RS02680] | -
rxn03084_c0: 5'-Phosphoribosylformylglycinamide:L-glutamine amido-ligase (ADP-forming) | H2O + ATP + L-Glutamine + N-Formyl-GAR -> ADP + Phosphate + L-Glutamate + H+ + 5'-Phosphoribosylformylglycinamidine | cytosol | 6.3.5.3 | purL [CV_RS09980] | -
rxn00237_c0: ATP:GDP phosphotransferase | ATP + GDP <-> ADP + GTP | cytosol | 2.7.4.6 | ndk [CV_RS17505] | -
rxn00132_c0: Adenosine 5'-monophosphate phosphohydrolase | H2O + AMP -> Phosphate + Adenosine | cytosol | 3.1.3.5 | ushA [CV_RS08545] and CV_RS15125 | -
rxn01138_c0: Adenosine:phosphate alpha-D-ribosyltransferase | Phosphate + Adenosine <-> Adenine + Ribose 1-phosphate | cytosol | 2.4.2.1 | deoD [CV_RS18300] and CV_RS20255 | -
rxn00139_c0: AMP:diphosphate phospho-D-ribosyltransferase | PRPP + Adenine -> PPi + AMP + H+ | cytosol | 2.4.2.7, 2.4.2.8 | CV_RS18670 | -
rxn01859_c0: Deoxyadenosine:orthophosphate ribosyltransferase | Phosphate + Deoxyadenosine <-> Adenine + deoxyribose-1-phosphate | cytosol | 2.4.2.1 | deoD [CV_RS18300] and CV_RS20255 | -
rxn01446_c0: Deoxyguanosine:orthophosphate ribosyltransferase | Phosphate + Deoxyguanosine <-> Guanine + deoxyribose-1-phosphate | cytosol | 2.4.2.1, 2.4.2.4 | deoD [CV_RS18300] and CV_RS20255 | -
rxn01548_c0: guanosine:phosphate alpha-D-ribosyltransferase | Phosphate + Guanosine <-> Guanine + Ribose 1-phosphate | cytosol | 2.4.2.1, 2.4.2.15 | deoD [CV_RS18300] and CV_RS20255 | -
rxn00915_c0: GMP:diphosphate 5-phospho-alpha-D-ribosyltransferase | PRPP + Guanine -> PPi + H+ + GMP | cytosol | 2.4.2.22, 2.4.2.7, 2.4.2.8 | CV_RS19305 | -
rxn00837_c0: inosine-5'-phosphate:NADP+ oxidoreductase (aminating) | NADPH + 2 H+ + GMP -> NADP + NH3 + IMP | cytosol | 1.6.6.8, 1.7.1.7 | CV_RS14300 | -
rxn00838_c0: IMP:L-aspartate ligase (GDP-forming) | GTP + L-Aspartate + IMP -> Phosphate + GDP + 2 H+ + Adenylosuccinate | cytosol | 6.3.4.4 | CV_RS03380 and CV_RS17435 | -
rxn00800_c0: N6-(1,2-dicarboxyethyl)AMP AMP-lyase (fumarate-forming) | Adenylosuccinate <-> AMP + Fumarate | cytosol | 4.3.2.2 | purB [CV_RS18980] | -
rxn03136_c0: 1-(5'-Phosphoribosyl)-5-amino-4-(N-succinocarboxamide)-imidazole AMP-lyase | SAICAR <-> H+ + Fumarate + AICAR | cytosol | 4.3.2.2 | purB [CV_RS18980] | -
rxn00831_c0: Inosine 5'-monophosphate phosphohydrolase | H2O + IMP -> Phosphate + Inosine | cytosol | 3.1.3.5, 3.1.3.99 | ushA [CV_RS08545] and CV_RS15125 | -
rxn01358_c0: inosine:phosphate alpha-D-ribosyltransferase | Phosphate + Inosine <-> HYXN + Ribose 1-phosphate | cytosol | 2.4.2.1, 2.4.2.15 | deoD [CV_RS18300] and CV_RS20255 | -
rxn00836_c0: IMP:diphosphate phospho-D-ribosyltransferase | PRPP + HYXN -> PPi + H+ + IMP | cytosol | 2.4.2.8 | CV_RS19305 | -
rxn00834_c0: IMP:NAD+ oxidoreductase | H2O + NAD + IMP <-> NADH + H+ + XMP | cytosol | 1.1.1.205 | guaB [CV_RS06320] | -
rxn01961_c0: Xanthosine 5'-phosphate phosphohydrolase | H2O + XMP -> Phosphate + Xanthosine | cytosol | 3.1.3.5 | ushA [CV_RS08545] and CV_RS15125 | -
rxn01649_c0: Xanthosine:orthophosphate ribosyltransferase | Phosphate + Xanthosine <-> XAN + Ribose 1-phosphate | cytosol | 2.4.2.-, 2.4.2.1 | deoD [CV_RS18300] and CV_RS20255 | -
rxn01544_c0: XMP:pyrophosphate phosphoribosyltransferase | PRPP + XAN -> PPi + H+ + XMP | cytosol | 2.4.2.22, 2.4.2.8 | CV_RS19305 | -
rxn00916_c0: Xanthosine-5'-phosphate:ammonia ligase (AMP-forming) | ATP + NH3 + XMP -> PPi + AMP + 3 H+ + GMP | cytosol | 6.3.4.1, 6.3.5.2 | - | -
rxn00913_c0: Guanosine 5'-monophosphate phosphohydrolase | H2O + GMP -> Phosphate + Guanosine | cytosol | 3.1.3.5 | ushA [CV_RS08545] and CV_RS15125 | -
rxn00239_c0: ATP:GMP phosphotransferase | ATP + H+ + GMP <-> ADP + GDP | cytosol | 2.7.4.8 | gmk [CV_RS18660] and phnN [CV_RS09050] | -
rxn01985_c0: Deoxyinosine:orthophosphate ribosyltransferase | Phosphate + Deoxyinosine <-> HYXN + deoxyribose-1-phosphate | cytosol | 2.4.2.1, 2.4.2.4 | deoD [CV_RS18300] and CV_RS20255 | -
rxn01225_c0: Guanine aminohydrolase | H2O + H+ + Guanine -> NH3 + XAN | cytosol | 3.5.4.3 | guaD [CV_RS02830] | -
rxn00095_c0: P1,P4-bis(5'-adenosyl)-tetraphosphate nucleotidebisphosphohydrolase | H2O + AppppA -> 2 ADP | cytosol | 3.6.1.41 | CV_RS20105 | -
rxn03147_c0: 1-(5-Phosphoribosyl)-5-amino-4-carboxyimidazole:L-aspartate ligase (ADP-forming) | ATP + L-Aspartate + 5'-Phosphoribosyl-4-carboxy-5-aminoimidazole -> ADP + Phosphate + H+ + SAICAR | cytosol | 6.3.2.6 | CV_RS00750 | -
rxn00515_c0: ATP:IDP phosphotransferase | ATP + IDP <-> ADP + ITP | cytosol | 2.7.4.6 | ndk [CV_RS17505] | -
rxn00775_c0: ADPribose ribophosphohydrolase | H2O + ADPribose -> AMP + 2 H+ + ribose-5-phosphate | cytosol | 3.6.1.-, 3.6.1.13, 3.6.1.21 | CV_RS08755 | -
rxn05231_c0: 2'-Deoxyadenosine 5'-diphosphate:oxidized-thioredoxin 2'-oxidoreductase | ADP + trdrd -> H2O + dADP + trdox | cytosol | 1.17.4.1 | CV_RS11170 or CV_RS11190 | -
rxn01127_c0: ATP:dAMP phosphotransferase | ATP + H+ + dAMP <-> ADP + dADP | cytosol | 2.7.4.11, 2.7.4.3 | adk [CV_RS16485] | -
rxn00839_c0: ATP:dADP phosphotransferase | ATP + dADP <-> ADP + dATP | cytosol | 2.7.4.6 | ndk [CV_RS17505] | -
rxn00379_c0: ATP:sulfate adenylyltransferase | ATP + Sulfate <-> PPi + APS | cytosol | 2.7.7.4 | cysD [CV_RS11285] or cysN [CV_RS11290] | -
rxn00361_c0: ATP:adenylylsulfate 3'-phosphotransferase | ATP + APS <-> ADP + 3-phosphoadenylylsulfate + H+ | cytosol | 2.7.1.25 | cysC [CV_RS10285] | -
rxn00303_c0: ATP:GTP 3'-diphosphotransferase | ATP + GTP <-> AMP + 2 H+ + Guanosine 5'-triphosphate,3'-diphosphate | cytosol | 2.7.6.5 | CV_RS18320 or CV_RS18650 | -
rxn00065_c0: ATP diphosphate-lyase (cyclizing; 3',5'-cyclic-AMP-forming) | ATP -> PPi + H+ + cAMP | cytosol | 4.6.1.1 | CV_RS11955 or CV_RS11955 | -
rxn02521_c0: 2',3'-Cyclic AMP 3'-nucleotidohydrolase | H2O + 2',3'-Cyclic AMP -> H+ + 3'-AMP | cytosol | 3.1.4.16 | CV_RS01380 | -
rxn03483_c0: 2',3'-Cyclic GMP 3'-nucleotidohydrolase | H2O + 2',3'-Cyclic GMP -> H+ + Gp | cytosol | 3.1.4.16 | CV_RS01380 | -
rxn05233_c0: 2'-Deoxyguanosine 5'-diphosphate:oxidized-thioredoxin 2'-oxidoreductase | GDP + trdrd -> H2O + dGDP + trdox | cytosol | 1.17.4.1 | CV_RS11170 or CV_RS11190 | -
rxn01509_c0: ATP:(d)GMP phosphotransferase | ATP + H+ + dGMP <-> ADP + dGDP | cytosol | 2.7.4.12, 2.7.4.8 | gmk [CV_RS18660] and phnN [CV_RS09050] | -
rxn00114_c0: ATP:carbamate phosphotransferase | ATP + CO2 + NH3 <-> ADP + 2 H+ + Carbamoylphosphate | cytosol | 2.7.2.2 | arcC [CV_RS18705] | -
rxn05232_c0: 2'-Deoxyadenosine 5'-triphosphate:oxydized-thioredoxin 2'-oxidoreductase | ATP + trdrd -> H2O + dATP + trdox | cytosol | 1.17.4.2 | nrdD [CV_RS11790] | -
rxn01445_c0: 2'-Deoxyguanosine 5'-monophosphate phosphohydrolase | H2O + dGMP -> Phosphate + Deoxyguanosine | cytosol | 3.1.3.5 | ushA [CV_RS08545] and CV_RS15125 | -
rxn01444_c0: ATP:deoxyguanosine 5'-phosphotransferase | ATP + Deoxyguanosine <-> ADP + H+ + dGMP | cytosol | 2.7.1.113 | CV_RS08015 | -
rxn01508_c0: ATP:deoxyadenosine 5'-phosphotransferase | ATP + Deoxyadenosine <-> ADP + H+ + dAMP | cytosol | 2.7.1.76 | CV_RS08015 | -
rxn01507_c0: 2'-Deoxyadenosine 5'-monophosphate phosphohydrolase | H2O + dAMP -> Phosphate + Deoxyadenosine | cytosol | 3.1.3.5 | ushA [CV_RS08545] and CV_RS15125 | -

Genes: CV_RS19305, deoD, CV_RS20255, purB, cysC, CV_RS18650, CV_RS14300, adk, ushA, CV_RS15125, CV_RS00735, purE, nrdD, CV_RS08015, CV_RS18670, purF, ndk, CV_RS03380, CV_RS17435, CV_RS20105, gmk, phnN, CV_RS00750, purH, CV_RS08755, purD, CV_RS11170, CV_RS11190, cysD, cysN, CV_RS18320, CV_RS11955, purM, CV_RS01380, guaB, purL, arcC, guaD, purN